Cofactor and Prosthetic Group Biosynthesis in Bacteroides sp.
Subsystem of Bacteroides sp. 3_2_5 (cgj-tang/MAMBO_MCMC_run), a genome-scale metabolic model of Bacteroides sp.. It holds 90 reactions and 83 genes.
The model file names no subsystems; reactions are grouped by the subsystem or pathway that their identifiers have in BiGG, VMH, KEGG or MetaCyc, so a group may be only a fragment of its pathway.

1. acyl-carrier protein synthase, EC 2.7.8.7
   apoprotein + CoA → acyl carrier protein + H+ + adenosine 3',5'-bismonophosphate(4-)  (cytosol)

2. 8-amino-7-oxononanoate synthase (pimeloyl-ACP), EC 2.3.1.47
   L-alanine + H+ + Pimeloyl-ACP ⇌ 8-Amino-7-oxononanoate + acyl carrier protein + CO2  (cytosol)
   Genes: 457392.3.peg.2531 [g118] or 457392.3.peg.3822 [g119] or 457392.3.peg.98 [g120]

3. adenosylmethionine-8-amino-7-oxononanoate transaminase, EC 2.6.1.62
   8-Amino-7-oxononanoate + S-Adenosyl-L-methionine ⇌ S-Adenosyl-4-methylthio-2-oxobutanoate + 7,8-Diaminononanoate  (cytosol)
   Genes: 0000000.0.peg.97 [g108]

4. dethiobiotin synthase, EC 6.3.3.3
   ATP + CO2 + 7,8-Diaminononanoate → ADP + Dethiobiotin + 3 H+ + phosphate  (cytosol)
   Genes: 0000000.0.peg.100 [g228]

5. Biotin synthase, EC 2.8.1.6
   S-Adenosyl-L-methionine + Dethiobiotin + Sulfur → Biotin + 5-Deoxyadenosine + H+ + L-methionine  (cytosol)
   Genes: 0000000.0.peg.97 [g108]

6. 5-deoxyadenosine nuclosidase
   5-Deoxyadenosine + H2O → 5-deoxyribose + Adenine  (cytosol)

7. 8-amino-7-oxononanoate synthase, EC 2.3.1.47
   L-alanine + H+ + Pimeloyl-CoA ⇌ 8-Amino-7-oxononanoate + CO2 + CoA  (cytosol)
   Genes: 0000000.0.peg.2531 [g115] or 0000000.0.peg.3822 [g116] or 0000000.0.peg.98 [g117]

8. 4-amino-4-deoxychorismate synthase, EC 2.6.1.85
   chorismate + L-glutamine → 4-amino-4-deoxychorismate + L-glutamate(1-)  (cytosol)
   Genes: 0000000.0.peg.2439 [g57] or 0000000.0.peg.3958 [g58] or 0000000.0.peg.3958 [g58]

9. 4-aminobenzoate synthase, EC 4.1.3.38
   4-amino-4-deoxychorismate → 4-Aminobenzoate + H+ + pyruvate  (cytosol)
   Genes: 0000000.0.peg.2440 [g55]

10. dihydropteroate synthase, EC 2.5.1.15
   4-Aminobenzoate + 6-hydroxymethyl-dihydropterin pyrophosphate → Dihydropteroate + Diphosphate  (cytosol)
   Genes: 457392.3.peg.701 [g252]

11. dihydrofolate synthase, EC 6.3.2.12
   ATP + Dihydropteroate + L-glutamate(1-) → ADP + 7,8-Dihydrofolate + H+ + phosphate  (cytosol)
   Genes: 0000000.0.peg.1711 [g240]

12. dihydrofolate reductase, EC 1.5.1.3
   7,8-Dihydrofolate + H+ + NADPH ⇌ NADP+ + 5,6,7,8-Tetrahydrofolate  (cytosol)
   Genes: 0000000.0.peg.3014 [g238] or 0000000.0.peg.4215 [g239]

13. 1-deoxy-D-xylulose 5-phosphate synthase, EC 4.1.3.37
   Glyceraldehyde 3-phosphate + H+ + pyruvate → CO2 + 1-deoxy-D-xylulose 5-phosphate  (cytosol)
   Genes: 0000000.0.peg.315 [g267] or 0000000.0.peg.3498 [g268]

14. Pyridoxine 5-phosphate synthase, EC 2.6.99.2
   1-deoxy-D-xylulose 5-phosphate + NAD+ + O-Phospho-4-hydroxy-L-threonine → CO2 + 2 H2O + H+ + NADH + Pyridoxine 5'-phosphate + phosphate  (cytosol)
   Genes: 457392.3.peg.3285 [g545]

15. pyridoxine 5-phosphate oxidase (anaerboic, EC 1.4.3.5
   NAD+ + Pyridoxine 5'-phosphate → H+ + NADH + Pyridoxal 5'-phosphate  (cytosol)
   Genes: 457392.3.peg.238 [g544]

16. thiazole phosphate synthesis
   ATP + L-cysteine + 1-deoxy-D-xylulose 5-phosphate + L-tyrosine → 4-Hydroxy-benzyl alcohol + 4-Methyl-5-(2-phosphoethyl)-thiazole + L-alanine + AMP + CO2 + H2O + H+ + Diphosphate  (cytosol)
   Genes: (0000000.0.peg.2694 [g672] and 0000000.0.peg.2696 [g673] and 0000000.0.peg.2699 [g674] and 0000000.0.peg.2700 [g675]) or (0000000.0.peg.2694 [g672] and 0000000.0.peg.2696 [g673] and 0000000.0.peg.2700 [g675] and 0000000.0.peg.3210 [g676])

17. thiamine-phosphate diphosphorylase, EC 2.5.1.3
   2-Methyl-4-amino-5-hydroxymethylpyrimidine diphosphate + 4-Methyl-5-(2-phosphoethyl)-thiazole + H+ → Diphosphate + Thiamin monophosphate  (cytosol)
   Genes: 0000000.0.peg.2695 [g681] or 0000000.0.peg.2701 [g682]

18. thiamine-phosphate kinase, EC 2.7.4.16
   ATP + Thiamin monophosphate → ADP + Thiamine diphosphate  (cytosol)
   Genes: 0000000.0.peg.2736 [g680]

19. Glutamyl-tRNA synthetase, EC 6.1.1.17
   ATP + L-glutamate(1-) + tRNA (Glu) → AMP + L-Glutamyl-tRNA(Glu) + Diphosphate  (cytosol)
   Genes: 0000000.0.peg.3548 [g360]

20. glutamyl-tRNA reductase, EC 1.2.1.70
   L-Glutamyl-tRNA(Glu) + H+ + NADPH → L-Glutamate 1-semialdehyde + NADP+ + tRNA (Glu)  (cytosol)

21. glutamate-1-semialdehyde aminotransferase, EC 5.4.3.8
   L-Glutamate 1-semialdehyde ⇌ 5-Amino-4-oxopentanoate  (cytosol)

22. porphobilinogen synthase, EC 4.2.1.24
   2 5-Amino-4-oxopentanoate → 2 H2O + H+ + Porphobilinogen  (cytosol)

23. hydroxymethylbilane synthase, EC 4.3.1.8
   H2O + 4 Porphobilinogen → Hydroxymethylbilane + 4 Ammonium  (cytosol)

24. uroporphyrinogen-III synthase, EC 4.2.1.75
   Hydroxymethylbilane → H2O + Uroporphyrinogen III  (cytosol)

25. uroporphyrinogen methyltransferase, EC 2.1.1.107
   2 S-Adenosyl-L-methionine + Uroporphyrinogen III → 2 S-Adenosyl-L-homocysteine + dihydrosirohydrochlorin + H+  (cytosol)

26. sirohydrochlorin dehydrogenase (NAD), EC 1.3.1.76, 2.1.1.107
   dihydrosirohydrochlorin + NAD+ → H+ + NADH + sirohydrochlorin  (cytosol)

27. O-Phospho-4-hydroxy-L-threonine:2-oxoglutarate aminotransferase, EC 2.6.1.52
   L-glutamate(1-) + 2-Oxo-3-hydroxy-4-phosphobutanoate ⇌ 2-Oxoglutarate + O-Phospho-4-hydroxy-L-threonine  (cytosol)
   Genes: 0000000.0.peg.2212 [g527]

28. 4-Hydroxy-L-threonine synthase, EC 4.2.3.1
   H2O + O-Phospho-4-hydroxy-L-threonine → 4-Hydroxy-L-threonine + phosphate  (cytosol)
   Genes: 0000000.0.peg.560 [g16]

29. adenosylcobyric acid synthase (glutamine-hydrolysing), EC 6.3.5.10
   Adenosyl cobyrinate diamide + 4 ATP + 4 L-glutamine + 4 H2O → adenosyl-cobyric acid + 4 ADP + 4 L-glutamate(1-) + 4 H+ + 4 phosphate  (cytosol)
   Genes: 0000000.0.peg.2597 [g59]

30. 4-amino-2-methyl-5-phosphomethylpyrimidine synthetase
   5-amino-1-(5-phospho-D-ribosyl)imidazole + H2O + NAD+ → 4-Amino-2-methyl-5-phosphomethylpyrimidine + 2 Formate + 3 H+ + NADH  (cytosol)
   Genes: 457392.3.peg.2697 [g110]

31. phosphomethylpyrimidine kinase, EC 2.7.4.7
   4-Amino-2-methyl-5-phosphomethylpyrimidine + ATP → 2-Methyl-4-amino-5-hydroxymethylpyrimidine diphosphate + ADP  (cytosol)
   Genes: 0000000.0.peg.2456 [g388]

32. 5-amino-6-(5-phosphoribosylamino)uracil reductase, EC 1.1.1.193
   5-Amino-6-(5-phosphoribosylamino)uracil + H+ + NADPH → 5-Amino-6-(5-phosphoribitylamino)uracil + NADP+  (cytosol)
   Genes: 0000000.0.peg.648 [g121]

33. pyrimidine phosphatase, EC 3.1.3.-
   5-Amino-6-(5-phosphoribitylamino)uracil + H2O → 4-(1-D-Ribitylamino)-5-aminouracil + phosphate  (cytosol)

34. riboflavin synthase, EC 2.5.1.9
   4-(1-D-Ribitylamino)-5-aminouracil + 3,4-dihydroxy-2-butanone 4-phosphate → 6,7-Dimethyl-8-(1-D-ribityl)lumazine + 2 H2O + phosphate  (cytosol)
   Genes: 0000000.0.peg.1594 [g613]

35. riboflavin synthase, EC 2.5.1.9
   2 6,7-Dimethyl-8-(1-D-ribityl)lumazine → 4-(1-D-Ribitylamino)-5-aminouracil + Riboflavin  (cytosol)
   Genes: 0000000.0.peg.1621 [g614]

36. riboflavin kinase, EC 2.7.1.26
   ATP + Riboflavin → ADP + FMN + H+  (cytosol)
   Genes: 0000000.0.peg.3461 [g302]

37. FMN adenylyltransferase, EC 2.7.7.2
   ATP + FMN + H+ → FAD + Diphosphate  (cytosol)
   Genes: 0000000.0.peg.3461 [g302]

38. FMN reductase, EC 1.5.1.29
   FMN + H+ + NADPH → Reduced FMN + NADP+  (cytosol)
   Genes: 0000000.0.peg.3157 [g303]

39. aspartate 1-decarboxylase, EC 4.1.1.15
   L-aspartate(1-) + H+ → beta-alanine + CO2  (cytosol)
   Genes: 0000000.0.peg.1545 [g135]

40. pantothenate synthase, EC 6.3.2.1
   beta-alanine + ATP + (R)-Pantoate → AMP + H+ + (R)-Pantothenate + Diphosphate  (cytosol)
   Genes: 0000000.0.peg.1546 [g539]

41. pantothenate kinase, EC 2.7.1.33
   ATP + (R)-Pantothenate → D-4'-Phosphopantothenate + ADP + H+  (cytosol)
   Genes: 0000000.0.peg.1479 [g578]

42. L-aspartate oxidase, EC 1.4.3.16
   L-aspartate(1-) + Fumarate → H+ + Iminoaspartate + Succinate  (cytosol)

43. quinolinate synthase, EC 4.1.99.-
   Dihydroxyacetone phosphate + Iminoaspartate → 2 H2O + phosphate + quinolinate(2-)  (cytosol)
   Genes: 0000000.0.peg.1117 [g611]

44. nicotinate-nucleotide diphosphorylase (carboxylating), EC 2.4.2.19
   2 H+ + 5-Phospho-alpha-D-ribose 1-diphosphate + quinolinate(2-) → CO2 + Nicotinate D-ribonucleotide + Diphosphate  (cytosol)
   Genes: 0000000.0.peg.224 [g509]

45. Nicotinate-nucleotide dimethylbenzimidazole phosphoribosyltransferase, EC 2.4.2.21
   5,6-Dimethylbenzimidazole + Nicotinate D-ribonucleotide → N1-(5-Phospho-alpha-D-ribosyl)-5,6-dimethylbenzimidazole + H+ + Nicotinate  (cytosol)
   Genes: 0000000.0.peg.2592 [g508]

46. alpha-ribazole 5-phosphate phosphatase, EC 3.1.3.-
   N1-(5-Phospho-alpha-D-ribosyl)-5,6-dimethylbenzimidazole + H2O → phosphate + N1-(alpha-D-ribosyl)-5,6-dimethylbenzimidazole  (cytosol)
   Genes: 0000000.0.peg.2594 [g622]

47. Adenosylcobalamin 5-phosphate synthase, EC 3.1.3.73
   Adenosine-GDP-cobinamide + N1-(alpha-D-ribosyl)-5,6-dimethylbenzimidazole → Adenosylcobalamin + GMP + H+  (cytosol)
   Genes: 0000000.0.peg.2593 [g63]

48. cob(I)alamin adenosyltransferase, EC 2.5.1.17
   ATP + Cob(I)alamin + H+ ⇌ Adenosylcobalamin + triphosphate(5-)  (cytosol)
   Genes: 0000000.0.peg.2606 [g172] or 0000000.0.peg.3530 [g173]

49. Cobinamide adenyltransferase, EC 2.5.1.17
   ATP + Cobinamide + H+ ⇌ Adenosyl cobinamide + triphosphate(5-)  (cytosol)
   Genes: 0000000.0.peg.2606 [g172] or 0000000.0.peg.3530 [g173]

50. Adenosyl cobinamide kinase, EC 2.7.1.156
   Adenosyl cobinamide + ATP → Adenosyl cobinamide phosphate + ADP + H+  (cytosol)
   Genes: 0000000.0.peg.2591 [g23]

51. Adenosyl cobinamide phosphate guanyltransferase, EC 2.7.1.156
   Adenosyl cobinamide phosphate + GTP + H+ → Adenosine-GDP-cobinamide + Diphosphate  (cytosol)
   Genes: 0000000.0.peg.2591 [g23]

52. L-aspartate oxidase, EC 1.4.3.16
   L-aspartate(1-) + O2 → Hydrogen peroxide + H+ + Iminoaspartate  (cytosol)
   Genes: 0000000.0.peg.1095 [g141]

53. precorrin-2 C20-methyltransferase, EC 2.1.1.130
   S-Adenosyl-L-methionine + cobalt-precorrin 2 → S-Adenosyl-L-homocysteine + cobalt-precorrin 3 + H+  (cytosol)
   Genes: 0000000.0.peg.2392 [g198]

54. precorrin-3B C17-methyltransferase, EC 2.1.1.131
   S-Adenosyl-L-methionine + cobalt-precorrin 3 → S-Adenosyl-L-homocysteine + cobalt-precorrin 4  (cytosol)
   Genes: 0000000.0.peg.2621 [g199]

55. precorrin-6A reductase, EC 1.3.1.54
   cobalt-precorrin 6 + H+ + NADPH → cobalt-dihydro-precorrin 6 + NADP+  (cytosol)
   Genes: 0000000.0.peg.2624 [g201]

56. Oxygen Independent coproporphyrinogen-III oxidase, EC 1.3.99.22
   2 S-Adenosyl-L-methionine + Coproporphyrinogen III → 2 CO2 + 2 5-Deoxyadenosine + 2 L-methionine + Protoporphyrinogen IX  (cytosol)
   Genes: 0000000.0.peg.3777 [g203]

57. 3,4-Dihydroxy-2-butanone-4-phosphate synthase, EC 4.1.99.12
   D-ribulose 5-phosphate(2-) → 3,4-dihydroxy-2-butanone 4-phosphate + Formate + H+  (cytosol)
   Genes: 0000000.0.peg.575 [g227]

58. dephospho-CoA kinase, EC 2.7.1.24
   ATP + Dephospho-CoA → ADP + CoA + H+  (cytosol)
   Genes: 0000000.0.peg.1354 [g258]

59. Erythrose 4-phosphate dehydrogenase, EC 1.2.1.72
   D-Erythrose 4-phosphate + H2O + NAD+ ⇌ 4-Phospho-D-erythronate + 2 H+ + NADH  (cytosol)
   Genes: 0000000.0.peg.1584 [g270]

60. Erythronate 4-phosphate (4per) dehydrogenase, EC 1.1.1.290
   4-Phospho-D-erythronate + NAD+ ⇌ H+ + NADH + 2-Oxo-3-hydroxy-4-phosphobutanoate  (cytosol)
   Genes: 0000000.0.peg.947 [g548]

61. GTP cyclohydrolase I, EC 3.5.4.16
   GTP + H2O → 7,8-dihydroneopterin 3'-triphosphate(4-) + Formate + H+  (cytosol)
   Genes: 0000000.0.peg.3272 [g367]

62. GTP diphosphokinase, EC 2.7.6.5
   ATP + GTP → AMP + Guanosine 3-diphosphate 5-triphosphate + H+  (cytosol)
   Genes: 0000000.0.peg.2368 [g368] or 0000000.0.peg.422 [g369]

63. hydroxyethylthiazole kinase, EC 2.7.1.50
   4-Methyl-5-(2-hydroxyethyl)-thiazole + ATP → 4-Methyl-5-(2-phosphoethyl)-thiazole + ADP + H+  (cytosol)
   Genes: 0000000.0.peg.3932 [g373]

64. hydroxymethylpyrimidine kinase (ATP), EC 2.7.1.49
   4-Amino-5-hydroxymethyl-2-methylpyrimidine + ATP → 4-Amino-2-methyl-5-phosphomethylpyrimidine + ADP + H+  (cytosol)
   Genes: 0000000.0.peg.2456 [g388]

65. 6-hydroxymethyl-dihydropterin pyrophosphokinase, EC 2.7.6.3
   6-hydroxymethyl dihydropterin + ATP → 6-hydroxymethyl-dihydropterin pyrophosphate + AMP + H+  (cytosol)
   Genes: 457392.3.peg.1060 [g391] or 457392.3.peg.2429 [g392]

66. isochorismate synthase, EC 5.4.99.6
   chorismate ⇌ Isochorismate  (cytosol)
   Genes: 0000000.0.peg.1246 [g398] or 0000000.0.peg.1246 [g398]

67. isochorismatase, EC 3.3.2.1
   H2O + Isochorismate → 2,3-Dihydro-2,3-dihydroxybenzoate + pyruvate  (cytosol)
   Genes: 0000000.0.peg.2818 [g399]

68. Malonyl-CoA methyltransferase BioC, EC 2.1.1.197
   S-Adenosyl-L-methionine + Malonyl-CoA → S-Adenosyl-L-homocysteine + Malonyl-CoA methyl ester  (cytosol)

69. 2-C-methyl-D-erythritol 4-phosphate cytidylyltransferase, EC 2.7.7.60
   2-C-methyl-D-erythritol 4-phosphate + CTP + H+ → 4-(cytidine 5-diphospho)-2-C-methyl-D-erythritol + Diphosphate  (cytosol)
   Genes: 0000000.0.peg.3280 [g467]

70. 4-(cytidine 5-diphospho)-2-C-methyl-D-erythritol kinase, EC 2.7.1.148
   4-(cytidine 5-diphospho)-2-C-methyl-D-erythritol + ATP → 2-phospho-4-(cytidine 5-diphospho)-2-C-methyl-D-erythritol + ADP + H+  (cytosol)
   Genes: 0000000.0.peg.4023 [g183]

71. 2-C-methyl-D-erythritol 2,4-cyclodiphosphate synthase, EC 4.6.1.12
   2-phospho-4-(cytidine 5-diphospho)-2-C-methyl-D-erythritol → 2-C-methyl-D-erythritol 2,4-cyclodiphosphate + CMP  (cytosol)
   Genes: 0000000.0.peg.4072 [g466]

72. 2C-methyl-D-erythritol 2,4 cyclodiphosphate dehydratase, EC 1.17.7.1
   2-C-methyl-D-erythritol 2,4-cyclodiphosphate + NADH → 1-hydroxy-2-methyl-2-(E)-butenyl 4-diphosphate + H2O + NAD+  (cytosol)
   Genes: 0000000.0.peg.3441 [g465]

73. 1-hydroxy-2-methyl-2-(E)-butenyl 4-diphosphate reductase (dmpp), EC 1.17.1.2
   1-hydroxy-2-methyl-2-(E)-butenyl 4-diphosphate + H+ + NADH → Dimethylallyl diphosphate + H2O + NAD+  (cytosol)
   Genes: 0000000.0.peg.3026 [g257]

74. dimethylallyltranstransferase, EC 2.5.1.1
   Dimethylallyl diphosphate + Isopentenyl diphosphate → Geranyl diphosphate + Diphosphate  (cytosol)
   Genes: 0000000.0.peg.1026 [g255] or 0000000.0.peg.3023 [g256]

75. geranyltranstransferase, EC 2.5.1.10
   Geranyl diphosphate + Isopentenyl diphosphate → Farnesyl diphosphate + Diphosphate  (cytosol)
   Genes: 0000000.0.peg.1026 [g255] or 0000000.0.peg.3023 [g256]

76. Undecaprenyl diphosphate synthase, EC 2.5.1.31
   Farnesyl diphosphate + 8 Isopentenyl diphosphate → 8 Diphosphate + Undecaprenyl diphosphate  (cytosol)

77. isopentenyl-diphosphate D-isomerase, EC 5.3.3.2
   Isopentenyl diphosphate ⇌ Dimethylallyl diphosphate  (cytosol)
   Genes: 0000000.0.peg.3200 [g405]

78. 1-hydroxy-2-methyl-2-(E)-butenyl 4-diphosphate reductase (ipdp), EC 1.17.1.2
   1-hydroxy-2-methyl-2-(E)-butenyl 4-diphosphate + H+ + NADH → H2O + Isopentenyl diphosphate + NAD+  (cytosol)
   Genes: 0000000.0.peg.3026 [g257]

79. 3-methyl-2-oxobutanoate hydroxymethyltransferase, EC 2.1.2.11
   3-methyl-2-oxobutanoate + H2O + 5,10-Methylenetetrahydrofolate → 2-Dehydropantoate + 5,6,7,8-Tetrahydrofolate  (cytosol)
   Genes: 0000000.0.peg.2365 [g484]

80. NAD kinase, EC 2.7.1.23
   ATP + NAD+ → ADP + H+ + NADP+  (cytosol)
   Genes: 0000000.0.peg.3286 [g499]

81. NAD synthase (nh3), EC 6.3.1.5
   ATP + Deamino-NAD+ + Ammonium → AMP + H+ + NAD+ + Diphosphate  (cytosol)
   Genes: 0000000.0.peg.1898 [g500]

82. phosphopantothenoylcysteine decarboxylase, EC 4.1.1.36
   N-((R)-4-Phosphopantothenoyl)-L-cysteine + H+ → CO2 + Pantetheine 4'-phosphate  (cytosol)
   Genes: 0000000.0.peg.1716 [g581]

83. guanosine-3,5-bis(diphosphate) 3-diphosphatase, EC 3.1.7.2
   H2O + Guanosine 3,5-bis(diphosphate) → GDP + Diphosphate  (cytosol)
   Genes: 0000000.0.peg.422 [g369]

84. pyridoxamine kinase, EC 4.2.3.12
   ATP + Pyridoxamine → ADP + H+ + Pyridoxamine 5'-phosphate  (cytosol)
   Genes: 0000000.0.peg.2877 [g609]

85. pyridoxal kinase, EC 1.4.3.6
   ATP + Pyridoxal → ADP + H+ + Pyridoxal 5'-phosphate  (cytosol)
   Genes: 0000000.0.peg.2877 [g609]

86. pyridoxine kinase, EC 3.4.2.1
   ATP + Pyridoxine → ADP + H+ + Pyridoxine 5'-phosphate  (cytosol)
   Genes: 0000000.0.peg.2877 [g609]

87. O-succinylbenzoate-CoA synthase, EC 4.2.1.-
   2-Succinyl-6-hydroxy-2,4-cyclohexadiene-1-carboxylate → H2O + o-Succinylbenzoate  (cytosol)
   Genes: 0000000.0.peg.1242 [g645]

88. o-succinylbenzoate-CoA ligase, EC 6.2.1.26
   ATP + CoA + o-Succinylbenzoate → AMP + Diphosphate + O-Succinylbenzoyl-CoA  (cytosol)
   Genes: 0000000.0.peg.1241 [g644]

89. naphthoate synthase, EC 4.1.3.36
   O-Succinylbenzoyl-CoA → CoA + 1,4-Dihydroxy-2-naphthoate  (cytosol)
   Genes: 0000000.0.peg.1243 [g514]

90. 1,4-dihydroxy-2-naphthoate octaprenyltransferase, EC 2.5.1.74
   1,4-Dihydroxy-2-naphthoate + H+ + all-trans-Octaprenyl diphosphate → 2-Demethylmenaquinol 8 + CO2 + Diphosphate  (cytosol)
   Genes: 0000000.0.peg.2991 [g241]